Glycine, serine and threonine metabolism in Streptococcus pneumoniae serotype 14 (strain INV200)
Subsystem of Path2Models BMID000000142308, a genome-scale metabolic model of Streptococcus pneumoniae serotype 14 (strain INV200). It holds 16 reactions and 17 genes.
The model assigns no subsystems; reactions are grouped by the KEGG pathway of their KEGG reaction, so a group may be only a fragment of its pathway. Arrows are two-way because the pipeline did not curate directions.

1. 2-Phospho-D-glycerate 2,3-phosphomutase (MNXR4195_i), EC 5.4.2.1, 5.4.2.4
   3-phospho-D-glycerate <=> 2-phospho-D-glycerate  (intracellular)
   Genes: SPNINV200_02210 or SPNINV200_09040 or SPNINV200_14800
   KEGG R01518

2. ATP:(R)-glycerate 3-phosphotransferase (MNXR2756_i), EC 2.7.1.31
   H(+) + 3-phospho-D-glycerate + ADP <=> D-glycerate + ATP  (intracellular)
   Genes: SPNINV200_10820
   KEGG R01514

3. ATP:L-aspartate 4-phosphotransferase (MNXR861_i), EC 2.7.2.4
   ATP + L-aspartate(1-) <=> 4-phosphonato-L-aspartic acid(2-) + ADP  (intracellular)
   Genes: SPNINV200_03750
   KEGG R00480

4. L-Aspartate-4-semialdehyde:NADP+ oxidoreductase (phosphorylating) (MNXR832_i), EC 1.2.1.11
   H(+) + 4-phosphonato-L-aspartic acid(2-) + NADPH <=> L-aspartate 4-semialdehyde + NADP(+) + phosphate  (intracellular)
   Genes: SPNINV200_09340
   KEGG R02291

5. L-Homoserine:NAD+ oxidoreductase (MNXR3044_i), EC 1.1.1.3
   H(+) + NADH(2-) + L-aspartate 4-semialdehyde <=> L-homoserine zwitterion + NAD(+)  (intracellular)
   Genes: SPNINV200_12070
   KEGG R01773

6. ATP:L-homoserine O-phosphotransferase (MNXR3047_i), EC 2.7.1.39
   H(+) + O-phosphonato-L-homoserine(2-) + ADP <=> ATP + L-homoserine zwitterion  (intracellular)
   Genes: SPNINV200_12060
   KEGG R01771

7. L-homoserine:NADP+ oxidoreductase (MNXR3045_i), EC 1.1.1.3
   H(+) + L-aspartate 4-semialdehyde + NADPH <=> L-homoserine zwitterion + NADP(+)  (intracellular)
   Genes: SPNINV200_12070
   KEGG R01775

8. dihydrolipoylprotein:NAD+ oxidoreductase (MNXR2572_i), EC 1.8.1.4
   H(+) + NADH(2-) + lipoylprotein <=> dihydrolipoylprotein + NAD(+)  (intracellular)
   Genes: SPNINV200_10650
   KEGG R03815

9. S-aminomethyldihydrolipoylprotein:(6S)-tetrahydrofolate aminomethyltransferase (ammonia-forming) (MNXR55550_i), EC 2.1.2.10
   NH4(+) + dihydrolipoylprotein + (6R)-5,10-methylenetetrahydrofolate <=> (6S)-5,6,7,8-tetrahydrofolate + S(8)-aminomethyldihydrolipoylprotein  (intracellular)
   Genes: SPNINV200_09430
   KEGG R04125

10. 5,10-Methylenetetrahydrofolate:glycine hydroxymethyltransferase (MNXR2619_i), EC 2.1.2.1
   (6R)-5,10-methylenetetrahydrofolate + H2O + glycine <=> L-serine + (6S)-5,6,7,8-tetrahydrofolate  (intracellular)
   Genes: SPNINV200_09430
   KEGG R00945

11. L-serine ammonia-lyase (MNXR4812_i), EC 4.2.1.13, 4.3.1.15, 4.3.1.17, 4.3.1.19
   NH4(+) + pyruvate <=> L-serine  (intracellular)
   Genes: SPNINV200_00950 or SPNINV200_00960 or SPNINV200_04090
   KEGG R00220

12. L-serine hydro-lyase [adding 1-C-(indol-3-yl)glycerol 3-phosphate; L-tryptophan and glyceraldehyde-3-phosphate-forming] (MNXR5139_i), EC 4.2.1.20
   H2O + D-glyceraldehyde 3-phosphate + L-tryptophan zwitterion <=> L-serine + (1S,2R)-1-C-(indol-3-yl)glycerol 3-phosphate(2-)  (intracellular)
   Genes: SPNINV200_16380 or SPNINV200_16390
   KEGG R02722

13. L-Serine:glyoxylate aminotransferase (MNXR5465_i), EC 2.6.1.45
   L-serine + glyoxylate <=> glycine + 3-hydroxypyruvate  (intracellular)
   Genes: SPNINV200_09430
   KEGG R00588

14. L-threonine ammonia-lyase (2-oxobutanoate-forming) (MNXR5058_i), EC 4.3.1.19
   NH4(+) + 2-oxobutanoate <=> L-threonine zwitterion  (intracellular)
   Genes: SPNINV200_04090
   KEGG R00996

15. O-phospho-L-homoserine phosphate-lyase (adding water;L-threonine-forming) (MNXR5064_i), EC 4.2.3.1, 4.2.99.2
   O-phosphonato-L-homoserine(2-) + H2O <=> L-threonine zwitterion + phosphate  (intracellular)
   Genes: SPNINV200_18790
   KEGG R01466

16. Trimethylaminoacetate:L-homosysteine S-methyltransferase (MNXR949_i), EC 2.1.1.5
   homocysteine zwitterion + betaine <=> N,N-dimethylglycine zwitterion + L-methionine zwitterion  (intracellular)
   Genes: SPNINV200_05180
   KEGG R02821

Genes: SPNINV200_02210, SPNINV200_09040, SPNINV200_14800, SPNINV200_10820, SPNINV200_03750, SPNINV200_09430, SPNINV200_04090, SPNINV200_18790, SPNINV200_09340, SPNINV200_00950, SPNINV200_00960, SPNINV200_12060, SPNINV200_12070, SPNINV200_10650, SPNINV200_16380, SPNINV200_16390, SPNINV200_05180